Fructose and mannose metabolism in Escherichia coli KTE26
Subsystem of AGORA2 Escherichia coli KTE26, a genome-scale metabolic model of Escherichia coli KTE26, version 2.01. It holds 28 reactions and 60 genes.

1. alpha-D-mannosyl-3-phosphoglycerate phosphohydrolase
   2-(alpha-D-Mannosyl)-3-phosphoglycerate + H2O <-> H+ + 2(alpha-D-Mannosyl)-D-glycerate + phosphate  (cytosol)
   Genes: WP_001309353.1

2. D-Fructose 2-phosphate phosphatase
   beta-D-Fructose 2-phosphate + H2O <-> D-Fructose + H+ + phosphate  (cytosol)
   Genes: WP_001309561.1

3. Hexokinase (D-Fructose:ATP), EC 2.7.1.1, 2.7.1.4
   ATP + D-Fructose -> ADP + D-Fructose 6-phosphate + H+  (cytosol)

4. ADP:D-fructose-6-phosphate 1-phosphotransferase
   ADP + D-Fructose 6-phosphate <-> AMP + D-Fructose 1,6-bisphosphate + H+  (cytosol)
   Genes: WP_000621642.1 or WEK_RS02670 or WP_001309865.1

5. mannitol-1-phosphate 5-dehydrogenase, EC 1.1.1.17
   D-Mannitol 1-phosphate + NAD+ <-> D-Fructose 6-phosphate + H+ + NADH  (cytosol)
   Genes: (WP_071592636.1 or WP_071524622.1 or WP_071528357.1 or WP_071528403.1 or WP_000645425.1 or WP_071528398.1 or WEK_RS03500) or (WP_071528398.1 or WEK_RS03500 or WP_071528403.1 or WP_000645425.1 or WP_071592636.1 or WP_071524622.1 or WP_071528357.1)

6. Mannose-6-Phosphate Isomerase, EC 5.3.1.8
   D-Mannose 6-phosphate <-> D-Fructose 6-phosphate  (cytosol)
   Genes: WEK_RS14020 or WP_001170697.1 or WEK_RS11735 or WEK_RS11685

7. sorbitol-6-phosphate dehydrogenase, EC 1.1.1.140
   NAD+ + D-Sorbitol 6-phosphate <-> D-Fructose 6-phosphate + H+ + NADH  (cytosol)
   Genes: (WEK_RS08585 or WEK_RS01420 or WP_001195423.1) or (WEK_RS08585 or WEK_RS01420 or WP_001195423.1)

8. xylose isomerase, EC 5.3.1.5
   D-glucose <-> D-Fructose  (cytosol)
   Genes: (WEK_RS03660 or WP_001149573.1) or (WP_000789993.1 or WEK_RS01395)

9. ATP:erythritol 4-phosphotransferase
   ATP + Erythritol <-> ADP + D-Erythritol 4-phosphate  (cytosol)
   Genes: WEK_RS01875 or WP_000136788.1

10. D-Fructose 1-Phosphate D-Glyceraldehyde-3-Phosphate-Lyase, EC 4.1.2.13
   D-Fructose 1-phosphate <-> Dihydroxyacetone phosphate + D-Glyceraldehyde  (cytosol)
   Genes: WEK_RS07420 or WP_000440775.1

11. L-fuculose 1-phosphate aldolase, EC 4.1.2.17
   L-Fuculose 1-phosphate <-> Dihydroxyacetone phosphate + (S)-lactaldehyde  (cytosol)
   Genes: (WEK_RS23480 or WEK_RS08105) or WEK_RS05915

12. Rhamnulose-1-phosphate aldolase, EC 4.1.2.19
   L-Rhamnulose 1-phosphate <-> Dihydroxyacetone phosphate + (S)-lactaldehyde  (cytosol)
   Genes: WEK_RS01990 or WP_001179732.1

13. Triokinase, EC 2.7.1.28
   ATP + D-Glyceraldehyde -> ADP + Glyceraldehyde 3-phosphate + H+  (cytosol)
   Genes: WEK_RS20150 or WP_001309311.1

14. Fructose-2, 6-Bisphosphate 2-Phosphatase, EC 3.1.3.46
   beta-D-fructofuranose 2,6-bisphosphate(4-) + H2O -> D-Fructose 6-phosphate + phosphate  (cytosol)
   Genes: WEK_RS20320 or WEK_RS01780

15. L-fucose isomerase, EC 5.3.1.25
   L-fucose <-> L-fuculose  (cytosol)
   Genes: WP_000724167.1 or WEK_RS08095

16. L-fuculokinase, EC 2.7.1.51
   ATP + L-fuculose -> ADP + L-Fuculose 1-phosphate + H+  (cytosol)
   Genes: WEK_RS08090 or WP_000808352.1

17. Fucokinase, EC 2.7.1.52
   ATP + L-fucose -> ADP + L-Fucose 1-phosphate + H+  (cytosol)
   Genes: WEK_RS11100 or WP_000091263.1

18. Hexokinase (D-Mannose:ATP), EC 2.7.1.1, 2.7.1.7
   ATP + D-Mannose -> ADP + H+ + D-Mannose 6-phosphate  (cytosol)

19. Phosphomannomutase, EC 5.4.2.8
   D-Mannose 1-phosphate <-> D-Mannose 6-phosphate  (cytosol)
   Genes: WEK_RS11690 or WEK_RS11740 or WP_001027886.1

20. Mannose-1-Phosphate Guanylyltransferase (GDP), EC 2.7.7.22
   GDP + H+ + D-Mannose 1-phosphate -> GDP-alpha-D-mannose(2-) + phosphate  (cytosol)
   Genes: (WEK_RS11735 or WEK_RS11685) or (WEK_RS11735 or WEK_RS11685)

21. GDP-D-Mannose Dehydratase, EC 4.2.1.47
   GDP-alpha-D-mannose(2-) -> GDP-4-dehydro-6-deoxy-alpha-D-mannose(2-) + H2O  (cytosol)
   Genes: WEK_RS11665 or WP_000048190.1

22. GDP-L-Fucose Synthase, EC 1.1.1.271
   GDP-4-dehydro-6-deoxy-alpha-D-mannose(2-) + H+ + NADPH -> GDP-L-fucose(2-) + NADP+  (cytosol)
   Genes: WEK_RS11670

23. Alpha-galactosidase (EC 3.2.1.22)
   H2O + mannotriose (beta-1,4) <-> D-Galactose + Melibiose  (cytosol)
   Genes: WEK_RS00950

24. mannitol 1 phosphatase
   H2O + D-Mannitol 1-phosphate -> D-Mannitol + phosphate  (cytosol)
   Genes: WEK_RS17435

25. L-rhamnose isomerase, EC 5.3.1.14
   L-Rhamnose <-> L-Rhamnulose  (cytosol)
   Genes: (WP_001309886.1 or WEK_RS01985) or (WP_001309886.1 or WEK_RS01985)

26. rhamnulokinase, EC 2.7.1.5
   ATP + L-Rhamnulose -> ADP + H+ + L-Rhamnulose 1-phosphate  (cytosol)
   Genes: WP_000144068.1 or WEK_RS01980

27. salicylaldehyde:NAD+ oxidoreductase
   H2O + NAD+ + Salicylaldehyde <-> 2 H+ + NADH + Salicylic acid, o-Hydroxybenzoic acid  (cytosol)
   Genes: WEK_RS04520 or WP_001289182.1 or WP_000799946.1

28. L-sorbose 1-phosphate reductase, EC 1.1.1.-
   NADPH + L-Sorbose 1-phosphate <-> NADP+ + D-Sorbitol 6-phosphate  (cytosol)
   Genes: WP_000858557.1 or WP_000853233.1 or WEK_RS01445

Genes: WP_000621642.1, WEK_RS02670, WP_001309865.1, WP_001309353.1, WP_001309561.1, WEK_RS01875, WP_000136788.1, WEK_RS07420, WP_000440775.1, WEK_RS20320, WEK_RS01780, WP_000724167.1, WEK_RS08095, WEK_RS08090, WP_000808352.1, WEK_RS23480, WEK_RS08105, WEK_RS05915, WEK_RS11100, WP_000091263.1, WEK_RS11670, WEK_RS11665, WP_000048190.1, WP_071592636.1, WP_071524622.1, WP_071528357.1, WP_071528403.1, WP_000645425.1, WP_071528398.1, WEK_RS03500, WEK_RS11735, WEK_RS11685, WEK_RS14020, WP_001170697.1, WEK_RS00950, WEK_RS17435, WEK_RS11690, WEK_RS11740, WP_001027886.1, WP_001309886.1, WEK_RS01985, WP_000144068.1, WEK_RS01980, WEK_RS01990, WP_001179732.1, WEK_RS08585, WEK_RS01420, WP_001195423.1, WEK_RS04520, WP_001289182.1, WP_000799946.1, WP_000858557.1, WP_000853233.1, WEK_RS01445, WEK_RS20150, WP_001309311.1, WEK_RS03660, WP_001149573.1, WP_000789993.1, WEK_RS01395